AGORA2 Escherichia coli KTE219: Glycine, serine, alanine, and threonine metabolism
Organism: Escherichia coli KTE219
24 reactions and 44 genes.

1. O3-Acetyl-L-serine acetate-lyase (adding 3,4-dihydroxypyridin-1-yl)
   3,4-Dihydroxypyridine + O-Acetyl-L-serine ⇌ 3-(3,4-Dihydroxypyridin-1-yl)-L-alanine + Acetate + 2 H+  (cytosol)
   Genes: A17C_RS09800 or WP_000066002.1

2. aspartate kinase, irreversible
   L-aspartate + ATP → 4-Phospho-L-aspartate + ADP  (cytosol)
   Genes: 1181765.3.4177.peg or 1181765.3.4267.peg or 1181765.3.4789.peg

3. aspartate-semialdehyde dehydrogenase, EC 1.2.1.11
   L-Aspartate 4-semialdehyde + NADP+ + phosphate ⇌ 4-Phospho-L-aspartate + H+ + NADPH  (cytosol)
   Genes: 1181765.3.2350_2.peg or 1181765.3.3590_2.peg
   MetaNetX MNXR832

4. Choline sulfate sulfohydrolase, EC 3.1.6.6
   Choline sulfate + H2O → Choline + H+ + sulfate  (cytosol)
   Genes: A17C_RS05850
   MetaNetX MNXR1156

5. choline dehydrogenase, EC 1.1.1.-, 1.1.1.1
   Choline + NAD+ → betaine aldehyde + H+ + NADH  (cytosol)
   Genes: A17C_RS22725 or (WP_001538461.1 or WP_000135343.1 or WP_001058819.1 or A17C_RS22650 or A17C_RS17100 or WP_001350789.1 or A17C_RS21155 or A17C_RS06345 or A17C_RS18315 or A17C_RS02215)
   Rhea 33054; KEGG R08557; MetaNetX MNXR96697

6. betaine-aldehyde dehydrogenase, EC 1.2.1.8
   betaine aldehyde + H2O + NAD+ → glycine betaine + 2 H+ + NADH  (cytosol)
   Genes: A17C_RS22720
   Rhea 15308; KEGG R02565; MetaNetX MNXR96237

7. betaine-aldehyde dehydrogenase, EC 1.2.1.8
   betaine aldehyde + H2O + NADP+ → glycine betaine + 2 H+ + NADPH  (cytosol)
   Genes: A17C_RS22720
   Rhea 30070; KEGG R02566; MetaNetX MNXR96238

8. homoserine dehydrogenase (NADH), EC 1.1.1.3
   L-homoserine + NAD+ ⇌ L-Aspartate 4-semialdehyde + H+ + NADH  (cytosol)
   Genes: 1181765.3.4177_1.peg or 1181765.3.4789_1.peg
   MetaNetX MNXR3044

9. homoserine dehydrogenase (NADPH), EC 1.1.1.3
   L-homoserine + NADP+ ⇌ L-Aspartate 4-semialdehyde + H+ + NADPH  (cytosol)
   Genes: 1181765.3.4177.peg or 1181765.3.4789.peg
   MetaNetX MNXR3045

10. homoserine kinase, EC 2.7.1.39
   ATP + L-homoserine → ADP + H+ + O-phosphonato-L-homoserine(2-)  (cytosol)
   Genes: 1181765.3.4790_6.peg
   Rhea 13988; KEGG R01771; MetaNetX MNXR100737

11. Threonine Synthase, EC 4.2.3.1
   H2O + O-phosphonato-L-homoserine(2-) → phosphate + L-threonine  (cytosol)
   Genes: 1181765.3.4791.peg
   KEGG R01466; MetaNetX MNXR104846

12. Threonine aldolase
   L-threonine → Acetaldehyde + Glycine  (cytosol)
   Genes: 1181765.3.798.peg

13. glycine-cleavage complex, EC 1.4.4.2
   Glycine + H+ + Lipoylprotein → S-Aminomethyldihydrolipoylprotein + CO2  (cytosol)
   Genes: A17C_RS10340
   MetaNetX MNXR55549

14. glycine cleavage complex, EC 2.1.2.10
   S-Aminomethyldihydrolipoylprotein + 5,6,7,8-Tetrahydrofolate → Dihydrolipolprotein + 5,10-Methylenetetrahydrofolate + Ammonium  (cytosol)
   Genes: (A17C_RS10335 and A17C_RS10330) or (A17C_RS12290 or WP_001028626.1)
   MetaNetX MNXR82977

15. glycine-cleavage complex, EC 1.8.1.4
   Dihydrolipolprotein + NAD+ → H+ + Lipoylprotein + NADH  (cytosol)
   Genes: A17C_RS00875 or (A17C_RS10335 and A17C_RS10340) or unknown genes and A17C_RS10335)
   MetaNetX MNXR2572

16. Glycine Hydroxymethyltransferase, Reversible, EC 2.1.2.1
   L-serine + 5,6,7,8-Tetrahydrofolate ⇌ Glycine + H2O + 5,10-Methylenetetrahydrofolate  (cytosol)
   Genes: 1181765.3.2545.peg
   Rhea 15484; KEGG R00945; MetaNetX MNXR100142

17. glycine C-acetyltransferase, EC 2.3.1.29
   Acetyl-CoA + Glycine ⇌ L-2-amino-3-oxobutanoic acid + CoA  (cytosol)
   Genes: 1181765.3.3063_5.peg or 1181765.3.3793_4.peg
   MetaNetX MNXR69171

18. L-threonine dehydrogenase, EC 1.1.1.103
   NAD+ + L-threonine → L-2-amino-3-oxobutanoic acid + H+ + NADH  (cytosol)
   Genes: 1181765.3.3792.peg
   MetaNetX MNXR69968

19. L-Threonine Deaminase, EC 4.3.1.19
   L-threonine → 2-Oxobutanoate + Ammonium  (cytosol)
   Genes: 1181765.3.3209_2.peg or 1181765.3.3942_3.peg
   KEGG R00996; MetaNetX MNXR104714

20. O-carbamoyl-L-serine ammonia-lyase (decarboxylating; pyruvate-forming)
   H2O + H+ + O-Carbamoyl-L-serine ⇌ CO2 + 2 Ammonium + Pyruvate  (cytosol)
   Genes: WP_000626404.1

21. 3-Phospho-D-glycerateNAD+ 2-oxidoreductase, EC 1.1.1.95
   3-Phospho-D-glycerate + NAD+ ⇌ 3-phosphonatooxypyruvate(3-) + H+ + NADH  (cytosol)
   Genes: 1181765.3.2826.peg or 1181765.3.942.peg
   MetaNetX MNXR4184

22. Phosphoserine Transaminase, EC 2.6.1.52
   3-phosphonatooxypyruvate(3-) + L-glutamate → 2-Oxoglutarate + O-Phospho-L-serine  (cytosol)
   Genes: 1181765.3.834_2.peg
   Rhea 14332; KEGG R04173; MetaNetX MNXR103225

23. Phosphoserine Phosphatase (L-Serine), EC 3.1.3.3
   H2O + O-Phospho-L-serine → phosphate + L-serine  (cytosol)
   Genes: 1181765.3.4770_4.peg
   Rhea 21211; KEGG R00582; MetaNetX MNXR103260

24. d_Serine deaminase, EC 4.3.1.18
   D-serine → Ammonium + Pyruvate  (cytosol)
   Genes: A17C_RS12830 or WP_001539266.1
   MetaNetX MNXR84189

Genes: A17C_RS09800, WP_000066002.1, 1181765.3.2350_2.peg, 1181765.3.3590_2.peg, 1181765.3.4177.peg, 1181765.3.4267.peg, 1181765.3.4789.peg, A17C_RS22720, A17C_RS22725, WP_001538461.1, WP_000135343.1, WP_001058819.1, A17C_RS22650, A17C_RS17100, WP_001350789.1, A17C_RS21155, A17C_RS06345, A17C_RS18315, A17C_RS02215, A17C_RS05850, A17C_RS10340, A17C_RS10335, A17C_RS10330, A17C_RS12290, WP_001028626.1, A17C_RS00875, 1181765.3.2545.peg, 1181765.3.3063_5.peg, 1181765.3.3793_4.peg, 1181765.3.4177_1.peg, 1181765.3.4789_1.peg, 1181765.3.4790_6.peg, WP_000626404.1, 1181765.3.2826.peg, 1181765.3.942.peg, 1181765.3.834_2.peg, 1181765.3.4770_4.peg, A17C_RS12830, WP_001539266.1, 1181765.3.798.peg, 1181765.3.3792.peg, 1181765.3.3209_2.peg, 1181765.3.3942_3.peg, 1181765.3.4791.peg